SRR22360822_bin.23 (ParkinsonLab/Chicken_microbiome): L-valine degradation II
Organism: an organism or community that the file does not name
20 reactions and 3 genes.

reaction | equation | compartment | EC | gene rule | PMID
Ethanol:NAD+ oxidoreductase | NAD + Ethanol ⇌ H+ + NADH + Acetaldehyde | cytosol | 1.1.1.1 | k141_61349_7085_6057 | -
Glycerol:NAD+ oxidoreductase | NAD + Glycerol ⇌ H+ + NADH + D-Glyceraldehyde | cytosol | 1.1.1.21, 1.1.1.139 | k141_37501_1088_93 or k141_61349_7085_6057 | -
L-Leucine:2-oxoglutarate aminotransferase | 2-Oxoglutarate + L-Leucine ⇌ L-Glutamate + 4MOP | cytosol | 2.6.1.42 | k141_159496_585_1544 | -
L-Valine:2-oxoglutarate aminotransferase | 2-Oxoglutarate + L-Valine ⇌ L-Glutamate + 3-Methyl-2-oxobutanoate | cytosol | 2.6.1.42 | k141_159496_585_1544 | -
L-Isoleucine:2-oxoglutarate aminotransferase | 2-Oxoglutarate + L-Isoleucine ⇌ L-Glutamate + 3MOP | cytosol | 2.6.1.42 | k141_159496_585_1544 | -
Retinol:NAD+ oxidoreductase | NAD + Retinol ⇌ H+ + NADH + Retinal | cytosol | 1.1.1.1 | k141_61349_7085_6057 | -
Propane-1,3-diol:NAD+ 1-oxidoreductase | H+ + NADH + Propanal ⇌ NAD + Optal | cytosol | 1.1.1.1 | k141_61349_7085_6057 | -
Phenylethylalcohol:NAD+ oxidoreductase | NAD + 2-phenylethanol ⇌ H+ + NADH + alpha-Tolualdehyde | cytosol | 1.1.1.1 | k141_61349_7085_6057 | -
4-Hydroxyphenylethanol:NAD+ oxidoreductase | NAD + Tyrosol ⇌ H+ + NADH + 4-Hydroxyphenylacetaldehyde | cytosol | 1.1.1.1 | k141_61349_7085_6057 | -
rxn03282 | NAD + 5beta-Cholestane-3alpha,7alpha,26-triol ⇌ H+ + NADH + 3alpha,7alpha-Dihydroxy-5beta-cholestan-26-al | cytosol | 1.1.1.1 | k141_61349_7085_6057 | -
3,4-Dihydroxyphenylethyleneglycol:NAD+ oxidoreductase | NAD + 3,4-Dihydroxyphenylethyleneglycol ⇌ H+ + NADH + 3,4-Dihydroxymandelaldehyde | cytosol | 1.1.1.1 | k141_61349_7085_6057 | -
3-Methylbutanol:NAD(P) oxidoreductase | NAD + Isoamyl alcohol ⇌ H+ + NADH + 3-Methylbutanal | cytosol | 1.1.1.1 | k141_61349_7085_6057 | -
1-hydroxymethylnaphthalene:NAD+ oxidoreductase | NAD + 1-Naphthalenemethanol ⇌ H+ + NADH + 1-Naphthaldehyde | cytosol | 1.1.1.1 | k141_61349_7085_6057 | -
(2-naphthyl)methanol:NAD+ oxidoreductase | NAD + (2-Naphthyl)methanol ⇌ H+ + NADH + 2-Naphthaldehyde | cytosol | 1.1.1.1 | k141_61349_7085_6057 | -
Trichloroethanol:NAD+ oxidoreductase | H+ + NADH + Chloral hydrate → H2O + NAD + Trichloroethanol | cytosol | 1.1.1.1 | k141_61349_7085_6057 | -
alcophosphamide:NAD+ oxidoreductase | H+ + NADH + Aldophosphamide ⇌ NAD + Alcophosphamide | cytosol | 1.1.1.1 | k141_61349_7085_6057 | -
2-phenyl-1,3-propanediol monocarbamate:NAD+ oxidoreductase | NAD + 2-Phenyl-1,3-propanediol monocarbamate ⇌ H+ + NADH + 3-Carbamoyl-2-phenylpropionaldehyde | cytosol | 1.1.1.1 | k141_61349_7085_6057 | -
4-hydroxy-5-phenyltetrahydro-1,3-oxazin-2-one:NAD+ oxidoreductase | NAD + 4-Hydroxy-5-phenyltetrahydro-1,3-oxazin-2-one ⇌ H+ + NADH + 5-Phenyl-1,3-oxazinane-2,4-dione | cytosol | 1.1.1.1 | k141_61349_7085_6057 | -
trans-3-Chloro-2-propene-1-ol:NAD+ oxidoreductase | NAD + trans-3-Chloro-2-propene-1-ol ⇌ H+ + NADH + 3-Chloroallyl aldehyde | cytosol | 1.1.1.1 | k141_61349_7085_6057 | -
cis-3-Chloro-2-propene-1-ol:NAD+ oxidoreductase | NAD + cis-3-Chloro-2-propene-1-ol ⇌ H+ + NADH + cis-3-Chloroallyl aldehyde | cytosol | 1.1.1.1 | k141_61349_7085_6057 | -